One subsystem of Path2Models BMID000000140697, a genome-scale metabolic model of Sulcia muelleri (strain SMDSEM): 14 reactions and 11 genes.
The model assigns no subsystems; reactions are grouped by the KEGG pathway of their KEGG reaction, so a group may be only a fragment of its pathway. Arrows are two-way because the pipeline did not curate directions.

1. ATP:D-ribose-5-phosphate diphosphotransferase, EC 2.7.6.1
   H(+) + AMP + 5-phosphoribosyl diphosphate <=> ATP + D-ribose 5-phosphate  (intracellular)
   Genes: SMDSEM_031 or MetaCyc_GHS7_31_MONOMER
   KEGG R01049

2. ATP:carbamate phosphotransferase, EC 2.7.2.2
   2 H(+) + carbamoyl phosphate(2-) + ADP <=> CO(2) + NH4(+) + ATP  (intracellular)
   KEGG R00150

3. ATP:pyruvate 2-O-phosphotransferase, EC 2.7.1.40
   pyruvate + ATP <=> H(+) + ADP + phosphoenolpyruvate  (intracellular)
   KEGG R00200

4. ATP:AMP phosphotransferase, EC 2.7.4.3
   AMP + ATP <=> 2 ADP  (intracellular)
   KEGG R00127

5. N6-(1,2-dicarboxyethyl)AMP AMP-lyase (fumarate-forming), EC 4.3.2.2
   AMP + fumarate(2-) <=> N(6)-(1,2-dicarboxylatoethyl)-AMP(4-)  (intracellular)
   KEGG R01083

6. IMP:L-aspartate ligase (GDP-forming), EC 6.3.4.4
   H(+) + IMP(2-) + L-aspartate(1-) + GTP <=> 2 H(+) + GDP(2-) + N(6)-(1,2-dicarboxylatoethyl)-AMP(4-) + phosphate  (intracellular)
   KEGG R01135

7. polyribonucleotide:phosphate guanylyltransferase, EC 2.7.7.8
   A 3'-phosphopolynucleotide + phosphate <=> GDP(2-) + A 3'-phosphopolynucleotide  (intracellular)
   Genes: SMDSEM_225
   KEGG R00439

8. polyribonucleotide:phosphate adenylyltransferase, EC 2.7.7.8
   A 3'-phosphopolynucleotide + phosphate <=> A 3'-phosphopolynucleotide + ADP  (intracellular)
   Genes: SMDSEM_225
   KEGG R00437

9. ATP:polynucleotide adenylyltransferase, EC 2.7.7.19, 2.7.7.48, 2.7.7.6
   ATP + A 3'-phosphopolynucleotide <=> diphosphate(3-) + A 3'-phosphopolynucleotide  (intracellular)
   Genes: SMDSEM_060 or SMDSEM_061 or SMDSEM_257
   KEGG R00435

10. GTP:RNA guanylyltransferase (DNA-directed), EC 2.7.7.48, 2.7.7.6
   A 3'-phosphopolynucleotide + GTP <=> diphosphate(3-) + A 3'-phosphopolynucleotide  (intracellular)
   Genes: SMDSEM_060 or SMDSEM_061 or SMDSEM_257
   KEGG R00441

11. Deoxyadenosine 5'-triphosphate:DNA deoxynucleotidyltransferase (DNA-directed), EC 2.7.7.7
   diphosphate(3-) + DNA <=> dATP + DNA  (intracellular)
   Genes: SMDSEM_005 or SMDSEM_023 or SMDSEM_085 or SMDSEM_116 or SMDSEM_270
   KEGG R00375

12. ATP:dADP phosphotransferase, EC 2.7.4.6
   ATP + dADP <=> dATP + ADP  (intracellular)
   KEGG R01137

13. Deoxyguanosine 5'-triphosphate:DNA deoxynucleotidyltransferase (DNA-directed), EC 2.7.7.7
   diphosphate(3-) + DNA <=> dGTP(3-) + DNA  (intracellular)
   Genes: SMDSEM_005 or SMDSEM_023 or SMDSEM_085 or SMDSEM_116 or SMDSEM_270
   KEGG R00376

14. 2'-Deoxyadenosine 5'-diphosphate:oxidized-thioredoxin 2'-oxidoreductase, EC 1.17.4.1
   thioredoxin + ADP <=> thioredoxin disulfide + H2O + dADP  (intracellular)
   KEGG R02017

Genes: SMDSEM_031, MetaCyc_GHS7_31_MONOMER, SMDSEM_225, SMDSEM_060, SMDSEM_061, SMDSEM_257, SMDSEM_005, SMDSEM_023, SMDSEM_085, SMDSEM_116, SMDSEM_270

Subsystem: Purine metabolism